Glycine, serine and threonine metabolism in Methanococcus maripaludis S2
Subsystem of Methanococcus_maripaludis_S2_SEED_model (marichards/methanococcus), a genome-scale metabolic model of Methanococcus maripaludis S2. It holds 13 reactions and 12 genes.
The model file names no subsystems; reactions are grouped by the subsystem or pathway that their identifiers have in BiGG, VMH, KEGG or MetaCyc, so a group may be only a fragment of its pathway.

1. L-Homoserine:NADP+ oxidoreductase, EC 1.1.1.3
   NADP + L-Homoserine ⇌ H+ + L-Aspartate4-semialdehyde + NADPH  (cytosol)
   Genes: fig|267377.1.peg.1702

2. L-Homoserine:NAD+ oxidoreductase, EC 1.1.1.3
   NAD + L-Homoserine ⇌ H+ + L-Aspartate4-semialdehyde + NADH  (cytosol)
   Genes: fig|267377.1.peg.1702

3. 3-Phospho-D-glycerate:NAD+ 2-oxidoreductase, EC 1.1.1.95
   NAD + 3-Phosphoglycerate ⇌ H+ + NADH + 3-Phosphonooxypyruvate  (cytosol)
   Genes: fig|267377.1.peg.870 or fig|267377.1.peg.1588

4. 3-Phosphoserine:2-oxoglutarate aminotransferase, EC 2.6.1.52
   3-Phosphonooxypyruvate + L-Glutamate → phosphoserine + 2-Oxoglutarate  (cytosol)
   Genes: unknown gene

5. L-O-Phosphoserine phosphohydrolase, EC 3.1.3.3
   phosphoserine + H2O → H+ + Phosphate + L-Serine  (cytosol)
   Genes: fig|267377.1.peg.542 or fig|267377.1.peg.541

6. L-Serine hydro-lyase (adding indoleglycerol-phosphate), EC 4.2.1.20
   Indoleglycerol phosphate + L-Serine → L-Tryptophan + Glyceraldehyde3-phosphate + H2O  (cytosol)
   Genes: fig|267377.1.peg.1002 and fig|267377.1.peg.1003

7. ATP:L-homoserine O-phosphotransferase, EC 2.7.1.39
   ATP + L-Homoserine ⇌ O-Phospho-L-homoserine + ADP  (cytosol)
   Genes: fig|267377.1.peg.295

8. O-Phospho-L-homoserine phospho-lyase (adding water), EC 4.2.3.1
   H2O + O-Phospho-L-homoserine → L-Threonine + H+ + Phosphate  (cytosol)
   Genes: fig|267377.1.peg.135

9. L-threonine ammonia-lyase, EC 4.3.1.19
   L-Threonine → NH3 + 2-Oxobutyrate  (cytosol)
   Genes: unknown gene

10. ATP:L-aspartate 4-phosphotransferase, EC 2.7.2.4
   H+ + ATP + L-Aspartate ⇌ 4-Phospho-L-aspartate + ADP  (cytosol)
   Genes: fig|267377.1.peg.1017

11. L-Aspartate-4-semialdehyde:NADP+ oxidoreductase (phosphorylating), EC 1.2.1.11
   4-Phospho-L-aspartate + NADPH → NADP + L-Aspartate4-semialdehyde + Phosphate  (cytosol)
   Genes: fig|267377.1.peg.1391

12. dihydrolipoylprotein:NAD+ oxidoreductase, EC 1.8.1.4
   NAD + Dihydrolipolprotein ⇌ H+ + NADH + Lipoylprotein  (cytosol)
   Genes: fig|267377.1.peg.1332

13. L-Cystathionine Lysteine-lyase (deaminating), EC 4.4.1.1
   H2O + Cystathionine → L-Cysteine + NH3 + 2-Oxobutyrate  (cytosol)
   Genes: unknown gene

Genes: fig|267377.1.peg.1702, fig|267377.1.peg.870, fig|267377.1.peg.1588, fig|267377.1.peg.135, fig|267377.1.peg.1002, fig|267377.1.peg.1003, fig|267377.1.peg.295, fig|267377.1.peg.1017, fig|267377.1.peg.1391, fig|267377.1.peg.1332, fig|267377.1.peg.542, fig|267377.1.peg.541